Pyrimidine metabolism - Paenibacillus sp. FSL R7-0331
KEGG pathway paee00240
Organism: Paenibacillus sp. FSL R7-0331 (Prokaryotes > Bacteria > Bacilli > Paenibacillus)
The steps and any description are KEGG's general ones. This genome's genes are matched to them by orthology.
Class: Metabolism > Nucleotide metabolism

Pyrimidine deoxyribonucleotide biosynthesis, UDP => dTTP (module M00938, complete in this genome):
1. UDP => dUDP. dUDP + Thioredoxin disulfide + H2O <=> Thioredoxin + UDP (R02018, EC 1.17.4.1). Catalysed by ribonucleoside-diphosphate reductase alpha chain: R70331_02125; ribonucleoside-diphosphate reductase beta chain: R70331_02120.
2. dUDP <=> dUTP. ATP + dUDP <=> ADP + dUTP (R02331, EC 2.7.4.6). Catalysed by nucleoside-diphosphate kinase: R70331_20400.
3. dUTP => dUMP. dUTP + H2O <=> dUMP + Diphosphate (R02100, EC 3.6.1.23). Catalysed by dUTP diphosphatase: R70331_18240.
4. dUMP => dTMP. dUMP + 5,10-Methylenetetrahydrofolate <=> Dihydrofolate + dTMP (R02101, EC 2.1.1.45). Catalysed by thymidylate synthase: R70331_17055. Alternatively: 5,10-Methylenetetrahydrofolate + dUMP + NADPH + H+ <=> Tetrahydrofolate + dTMP + NADP+ (R06613, EC 2.1.1.148). Catalysed by thymidylate synthase (FAD): R70331_04270.
5. dTMP => dTDP. ATP + dTMP <=> ADP + dTDP (R02094, EC 2.7.4.9). Catalysed by dTMP kinase: R70331_00090.
6. dTDP <=> dTTP. ATP + dTDP <=> ADP + dTTP (R02093, EC 2.7.4.6). Catalysed by nucleoside-diphosphate kinase: R70331_20400.

Pyrimidine ribonucleotide biosynthesis, UMP => UDP/UTP,CDP/CTP (module M00052, complete in this genome):
1. UMP <=> UDP. ATP + UMP <=> ADP + UDP (R00158, EC 2.7.4.22). Catalysed by uridylate kinase: pyrH (R70331_18350).
2. UDP <=> UTP. ATP + UDP <=> ADP + UTP (R00156, EC 2.7.4.6). Catalysed by nucleoside-diphosphate kinase: R70331_20400.
3. UTP => CTP. ATP + UTP + Ammonia <=> ADP + Orthophosphate + CTP (R00571, EC 6.3.4.2). Catalysed by CTP synthase: R70331_00590. Alternatively: ATP + UTP + L-Glutamine + H2O <=> ADP + Orthophosphate + CTP + L-Glutamate (R00573, EC 6.3.4.2). Catalysed by CTP synthase: R70331_00590.
4. CTP <=> CDP. ATP + CDP <=> ADP + CTP (R00570, EC 2.7.4.6). Catalysed by nucleoside-diphosphate kinase: R70331_20400.

Deoxyribonucleotide biosynthesis, ADP/GDP/CDP/UDP => dATP/dGTP/dCTP/dUTP (module M00053, complete in this genome):
1. ADP => dADP. dADP + Thioredoxin disulfide + H2O <=> Thioredoxin + ADP (R02017, EC 1.17.4.1). Catalysed by ribonucleoside-diphosphate reductase alpha chain: R70331_02125; ribonucleoside-diphosphate reductase beta chain: R70331_02120.
2. dADP => dATP. ATP + dADP <=> ADP + dATP (R01137, EC 2.7.4.6). Catalysed by nucleoside-diphosphate kinase: R70331_20400.
3. New starting compound: GDP => dGDP. dGDP + Thioredoxin disulfide + H2O <=> GDP + Thioredoxin (R02019, EC 1.17.4.1). Catalysed by ribonucleoside-diphosphate reductase alpha chain: R70331_02125; ribonucleoside-diphosphate reductase beta chain: R70331_02120.
4. dGDP => dGTP. ATP + dGDP <=> ADP + dGTP (R01857, EC 2.7.4.6). Catalysed by nucleoside-diphosphate kinase: R70331_20400.
5. New starting compound: CDP => dCDP. dCDP + Thioredoxin disulfide + H2O <=> Thioredoxin + CDP (R02024, EC 1.17.4.1). Catalysed by ribonucleoside-diphosphate reductase alpha chain: R70331_02125; ribonucleoside-diphosphate reductase beta chain: R70331_02120.
6. dCDP <=> dCTP. ATP + dCDP <=> ADP + dCTP (R02326, EC 2.7.4.6). Catalysed by nucleoside-diphosphate kinase: R70331_20400.
7. New starting compound: UDP => dUDP. Reaction R02018 (R70331_02125, R70331_02120), as in step 1 of module M00938.
8. dUDP <=> dUTP. Reaction R02331 (R70331_20400), as in step 2 of module M00938.

De novo pyrimidine biosynthesis, glutamine (+ PRPP) => UMP (module M00051, partly present):
1. L-Glutamine => Carbamoyl phosphate. 2 ATP + L-Glutamine + HCO3- + H2O <=> 2 ADP + Orthophosphate + L-Glutamate + Carbamoyl phosphate (R00575, EC 6.3.5.5). Catalysed by carbamoyl-phosphate synthase large subunit: R70331_23280.
2. Carbamoyl phosphate => N-Carbamoyl-L-aspartate. Carbamoyl phosphate + L-Aspartate <=> Orthophosphate + N-Carbamoyl-L-aspartate (R01397, EC 2.1.3.2). Catalysed by aspartate carbamoyltransferase catalytic subunit: R70331_23295.
3. N-Carbamoyl-L-aspartate <=> (S)-Dihydroorotate. (S)-Dihydroorotate + H2O <=> N-Carbamoyl-L-aspartate (R01993, EC 3.5.2.3). Catalysed by dihydroorotase: R70331_23290.
4. (S)-Dihydroorotate <=> Orotate. (S)-Dihydroorotate + Quinone <=> Orotate + Hydroquinone (R01868, EC 1.3.5.2). Catalysed by dihydroorotate dehydrogenase: R70331_11325. Alternatively: (S)-Dihydroorotate + NAD+ <=> Orotate + H+ + NADH (R01869, EC 1.3.1.14). Catalysed by dihydroorotate dehydrogenase electron transfer subunit: R70331_16905; dihydroorotate dehydrogenase (NAD+) catalytic subunit: R70331_16900.
5. Orotate + 5-Phospho-alpha-D-ribose 1-diphosphate <=> Orotidine 5'-phosphate. Orotidine 5'-phosphate + Diphosphate <=> Orotate + 5-Phospho-alpha-D-ribose 1-diphosphate (R01870, EC 2.4.2.10). Catalysed by orotate phosphoribosyltransferase: R70331_23270.
6. Orotidine 5'-phosphate => UMP. Orotidine 5'-phosphate <=> UMP + CO2 (R00965, EC 4.1.1.23). Catalysed by orotidine-5'-phosphate decarboxylase: R70331_23275.

Pyrimidine degradation, uracil => beta-alanine, thymine => 3-aminoisobutanoate (module M00046, partly present):
1. Uracil <=> 5,6-Dihydrouracil. 5,6-Dihydrouracil + NAD+ <=> Uracil + NADH + H+ (R00977, EC 1.3.1.1). Catalysed by dihydropyrimidine dehydrogenase (NAD+) subunit PreA: R70331_29895.
2. 5,6-Dihydrouracil <=> 3-Ureidopropionate. 5,6-Dihydrouracil + H2O <=> 3-Ureidopropionate (R02269, EC 3.5.2.2). Catalysed by dihydropyrimidinase: R70331_29890.
3. 3-Ureidopropionate => beta-Alanine. 3-Ureidopropionate + H2O <=> beta-Alanine + CO2 + Ammonia (R00905, EC 3.5.1.6). Catalysed by beta-ureidopropionase / N-carbamoyl-L-amino-acid hydrolase: R70331_01185.
4. New starting compound: Thymine <=> (R)-5,6-Dihydrothymine. (R)-5,6-Dihydrothymine + NAD+ <=> Thymine + NADH + H+ (R11026, EC 1.3.1.1). Catalysed by dihydropyrimidine dehydrogenase (NAD+) subunit PreA: R70331_29895.
5. (R)-5,6-Dihydrothymine <=> (R)-3-Ureidoisobutyrate. (R)-5,6-Dihydrothymine + H2O <=> (R)-3-Ureidoisobutyrate (R03055, EC 3.5.2.2). Catalysed by dihydropyrimidinase: R70331_29890.
6. (R)-3-Ureidoisobutyrate => (R)-3-Amino-2-methylpropanoate. (R)-3-Ureidoisobutyrate + H2O <=> (R)-3-Amino-2-methylpropanoate + CO2 + Ammonia (R04666, EC 3.5.1.6). Catalysed by beta-ureidopropionase / N-carbamoyl-L-amino-acid hydrolase: R70331_01185.

Further reactions:
- Uracil => UMP. UMP + Diphosphate <=> Uracil + 5-Phospho-alpha-D-ribose 1-diphosphate (R00966, EC 2.4.2.9). Catalysed by uracil phosphoribosyltransferase: R70331_29385; pyrimidine operon attenuation protein / uracil phosphoribosyltransferase: R70331_23300.
- UMP => Uridine. UMP + H2O <=> Uridine + Orthophosphate (R00963, EC 3.1.3.5, 3.1.3.-). Catalysed by 2',3'-cyclic-nucleotide 2'-phosphodiesterase / 3'-nucleotidase / 5'-nucleotidase: R70331_09345; pyrimidine 5'-nucleotidase: R70331_06225.
- Uridine => UMP. ATP + Uridine <=> ADP + UMP (R00964, EC 2.7.1.48). Catalysed by uridine kinase: R70331_01150.
- Uridine => UMP. UTP + Uridine <=> UDP + UMP (R00967). Catalysed by uridine kinase: R70331_01150.
- Uridine => UMP. GTP + Uridine <=> GDP + UMP (R00968, EC 2.7.1.48). Catalysed by uridine kinase: R70331_01150.
- Uridine => UMP. ITP + Uridine <=> IDP + UMP (R00970). Catalysed by uridine kinase: R70331_01150.
- Uridine <=> Uracil. Uridine + Orthophosphate <=> Uracil + alpha-D-Ribose 1-phosphate (R01876, EC 2.4.2.2). Catalysed by pyrimidine-nucleoside phosphorylase: deoA (R70331_21090); purine/pyrimidine-nucleoside phosphorylase: R70331_05970.
- Uridine => UMP. dGTP + Uridine <=> dGDP + UMP (R01880). Catalysed by uridine kinase: R70331_01150.
- Uridine => UMP. dTTP + Uridine <=> dTDP + UMP (R02097). Catalysed by uridine kinase: R70331_01150.
- Uridine => UMP. dCTP + Uridine <=> dCDP + UMP (R02327). Catalysed by uridine kinase: R70331_01150.
- Uridine => UMP. dUTP + Uridine <=> dUDP + UMP (R02332). Catalysed by uridine kinase: R70331_01150.
- dUMP => dUDP. ATP + dUMP <=> ADP + dUDP (R02098, EC 2.7.4.9). Catalysed by dTMP kinase: R70331_00090.
- dUMP => Deoxyuridine. dUMP + H2O <=> Deoxyuridine + Orthophosphate (R02102, EC 3.1.3.5, 3.1.3.-). Catalysed by 2',3'-cyclic-nucleotide 2'-phosphodiesterase / 3'-nucleotidase / 5'-nucleotidase: R70331_09345; pyrimidine 5'-nucleotidase: R70331_06225.
- Deoxyuridine => dUMP. ATP + Deoxyuridine <=> ADP + dUMP (R02099, EC 2.7.1.21). Catalysed by thymidine kinase: R70331_21205.
- Deoxyuridine <=> Uracil. Deoxyuridine + Orthophosphate <=> Uracil + 2-Deoxy-D-ribose 1-phosphate (R02484, EC 2.4.2.2). Catalysed by pyrimidine-nucleoside phosphorylase: deoA.
- dTMP => Thymidine. dTMP + H2O <=> Thymidine + Orthophosphate (R01569, EC 3.1.3.5, 3.1.3.-). Catalysed by 2',3'-cyclic-nucleotide 2'-phosphodiesterase / 3'-nucleotidase / 5'-nucleotidase: R70331_09345; pyrimidine 5'-nucleotidase: R70331_06225.
- Thymidine => dTMP. ATP + Thymidine <=> ADP + dTMP (R01567, EC 2.7.1.21). Catalysed by thymidine kinase: R70331_21205.
- Thymidine <=> Thymine + 2-Deoxy-D-ribose 1-phosphate. Thymidine + Orthophosphate <=> Thymine + 2-Deoxy-D-ribose 1-phosphate (R01570, EC 2.4.2.2). Catalysed by pyrimidine-nucleoside phosphorylase: deoA; purine/pyrimidine-nucleoside phosphorylase: R70331_05970.
- dTTP => dTMP. dTTP + H2O <=> dTMP + Diphosphate (R11323, EC 3.6.1.-). Catalysed by nucleoside triphosphate pyrophosphatase: R70331_24665.
- UTP => UMP. UTP + H2O <=> UMP + Diphosphate (R00662, EC 3.6.1.-). Catalysed by nucleoside triphosphate pyrophosphatase: R70331_24665.
- UTP => dUTP. UTP + Formate <=> dUTP + CO2 + H2O (R11635, EC 1.1.98.6). Catalysed by ribonucleoside-triphosphate reductase (formate): R70331_02060.
- CTP => CMP. CTP + H2O <=> CMP + Diphosphate (R00515, EC 3.6.1.-). Catalysed by nucleoside triphosphate pyrophosphatase: R70331_24665.
- Cytosine <=> Cytidine. Cytidine + Orthophosphate <=> Cytosine + alpha-D-Ribose 1-phosphate (R02296, EC 2.4.2.2). Catalysed by pyrimidine-nucleoside phosphorylase: deoA; purine/pyrimidine-nucleoside phosphorylase: R70331_05970.
- Cytidine => CMP. ATP + Cytidine <=> ADP + CMP (R00513, EC 2.7.1.48). Catalysed by uridine kinase: R70331_01150.
- CMP => Cytidine. CMP + H2O <=> Cytidine + Orthophosphate (R00511, EC 3.1.3.5, 3.1.3.-). Catalysed by 2',3'-cyclic-nucleotide 2'-phosphodiesterase / 3'-nucleotidase / 5'-nucleotidase: R70331_09345; pyrimidine 5'-nucleotidase: R70331_06225.
- Cytidine => CMP. UTP + Cytidine <=> UDP + CMP (R00516). Catalysed by uridine kinase: R70331_01150.
- CMP <=> CDP. ATP + CMP <=> ADP + CDP (R00512, EC 2.7.4.25). Catalysed by CMP/dCMP kinase: R70331_20505.
- dCMP => dUMP. dCMP + H2O <=> dUMP + Ammonia (R01663, EC 3.5.4.12). Catalysed by dCMP deaminase: R70331_24035.
- dCMP => Deoxycytidine. dCMP + H2O <=> Deoxycytidine + Orthophosphate (R01664, EC 3.1.3.5, 3.1.3.-). Catalysed by 2',3'-cyclic-nucleotide 2'-phosphodiesterase / 3'-nucleotidase / 5'-nucleotidase: R70331_09345; pyrimidine 5'-nucleotidase: R70331_06225.
- Deoxycytidine => dCMP. ATP + Deoxycytidine <=> ADP + dCMP (R01666, EC 2.7.1.74). Catalysed by deoxyadenosine/deoxycytidine kinase: R70331_10825.
- dCMP <=> dCDP. ATP + dCMP <=> ADP + dCDP (R01665, EC 2.7.4.25). Catalysed by CMP/dCMP kinase: R70331_20505.
- 2'-Deoxy-5-hydroxymethylcytidine-5'-diphosphate => 2'-Deoxy-5-hydroxymethylcytidine-5'-triphosphate. 2'-Deoxy-5-hydroxymethylcytidine-5'-diphosphate + ATP <=> 2'-Deoxy-5-hydroxymethylcytidine-5'-triphosphate + ADP (R00139, EC 2.7.4.6). Catalysed by nucleoside-diphosphate kinase: R70331_20400.
- Deoxycytidine => Deoxyuridine. Deoxycytidine + H2O <=> Deoxyuridine + Ammonia (R02485, EC 3.5.4.5). Catalysed by cytidine deaminase: R70331_11995, R70331_23125, R70331_23695.
- Cytidine => CMP. GTP + Cytidine <=> GDP + CMP (R00517, EC 2.7.1.48). Catalysed by uridine kinase: R70331_01150.
- Cytidine => CMP. dATP + Cytidine <=> dADP + CMP (R01548). Catalysed by uridine kinase: R70331_01150.
- Cytidine => Uridine. Cytidine + H2O <=> Uridine + Ammonia (R01878, EC 3.5.4.5). Catalysed by cytidine deaminase: R70331_11995, R70331_23125, R70331_23695.
- Cytidine => CMP. dGTP + Cytidine <=> dGDP + CMP (R02091). Catalysed by uridine kinase: R70331_01150.
- Cytidine => CMP. dCTP + Cytidine <=> dCDP + CMP (R02371). Catalysed by uridine kinase: R70331_01150.
- Cytidine => CMP. dUTP + Cytidine <=> dUDP + CMP (R02372). Catalysed by uridine kinase: R70331_01150.
- CTP => dCTP. CTP + Formate <=> dCTP + CO2 + H2O (R11636, EC 1.1.98.6). Catalysed by ribonucleoside-triphosphate reductase (formate): R70331_02060.
- 2',3'-Cyclic UMP => 3'-UMP. 2',3'-Cyclic UMP + H2O <=> 3'-UMP (R03538, EC 3.1.4.16). Catalysed by 2',3'-cyclic-nucleotide 2'-phosphodiesterase / 3'-nucleotidase: R70331_08000; 2',3'-cyclic-nucleotide 2'-phosphodiesterase / 3'-nucleotidase / 5'-nucleotidase: R70331_09345; 2',3'-cyclic-nucleotide 2'-phosphodiesterase: R70331_18110.
- 3'-UMP => Uridine. 3'-UMP + H2O <=> Uridine + Orthophosphate (R01877, EC 3.1.3.6). Catalysed by 2',3'-cyclic-nucleotide 2'-phosphodiesterase / 3'-nucleotidase: R70331_08000; 2',3'-cyclic-nucleotide 2'-phosphodiesterase / 3'-nucleotidase / 5'-nucleotidase: R70331_09345.
- 2',3'-Cyclic CMP => 3'-CMP. 2',3'-Cyclic CMP + H2O <=> 3'-CMP (R03929, EC 3.1.4.16). Catalysed by 2',3'-cyclic-nucleotide 2'-phosphodiesterase / 3'-nucleotidase: R70331_08000; 2',3'-cyclic-nucleotide 2'-phosphodiesterase / 3'-nucleotidase / 5'-nucleotidase: R70331_09345; 2',3'-cyclic-nucleotide 2'-phosphodiesterase: R70331_18110.
- 3'-CMP => Cytidine. 3'-CMP + H2O <=> Cytidine + Orthophosphate (R02370, EC 3.1.3.6). Catalysed by 2',3'-cyclic-nucleotide 2'-phosphodiesterase / 3'-nucleotidase: R70331_08000; 2',3'-cyclic-nucleotide 2'-phosphodiesterase / 3'-nucleotidase / 5'-nucleotidase: R70331_09345.

Modules complete in this genome:
- Pyrimidine ribonucleotide biosynthesis, UMP => UDP/UTP,CDP/CTP (M00052)
- Deoxyribonucleotide biosynthesis, ADP/GDP/CDP/UDP => dATP/dGTP/dCTP/dUTP (M00053)
- Pyrimidine deoxyribonucleotide biosynthesis, UDP => dTTP (M00938)
